A KEGG organism pathway
Organism: Stutzerimonas stutzeri 28a24 (Prokaryotes > Bacteria > other Gammaproteobacteria > Stutzerimonas)
Derived from the reference map by orthology, which does not show that the pathway is active here.
Only part of this genome's gene assignments is listed here.

Reactions
- 3,4-Dihydroxybenzoate => 3-Carboxy-cis,cis-muconate. 3,4-Dihydroxybenzoate + Oxygen <=> 3-Carboxy-cis,cis-muconate (R01631, EC 1.13.11.3). Catalysed by protocatechuate 3,4-dioxygenase, alpha subunit: CH92_07415; protocatechuate 3,4-dioxygenase, beta subunit: CH92_07410.

Name of this pathway: Polycyclic aromatic hydrocarbon degradation - Stutzerimonas stutzeri 28a24
KEGG pathway pstt00624
Class: Metabolism > Xenobiotics biodegradation and metabolism
